One subsystem of AGORA2 Escherichia coli O104 H4 str H112180283, a genome-scale metabolic model of Escherichia coli O104 H4 str H112180283, version 2.01: 14 reactions and 13 genes.

1. 3,4-Dihydroxy-2-butanone-4-phosphate synthase, EC 4.1.99.12
   D-ribulose 5-phosphate(2-) => 3,4-dihydroxy-2-butanone 4-phosphate + Formate + H+  (cytosol)
   Genes: 1038927.7.307_6.peg

2. riboflavin synthase, EC 2.5.1.9
   4-(1-D-Ribitylamino)-5-aminouracil + 3,4-dihydroxy-2-butanone 4-phosphate => 6,7-Dimethyl-8-(1-D-ribityl)lumazine + 2 H2O + phosphate  (cytosol)
   Genes: 1038927.7.4520_8.peg

3. riboflavin synthase, EC 2.5.1.9
   2 6,7-Dimethyl-8-(1-D-ribityl)lumazine => 4-(1-D-Ribitylamino)-5-aminouracil + Riboflavin  (cytosol)
   Genes: 1038927.7.2366_10.peg

4. Riboflavin Kinase, EC 2.7.1.26
   ATP + Riboflavin => ADP + FMN + H+  (cytosol)
   Genes: 1038927.7.1978_19_17.peg

5. FMN Adenylyltransferase, EC 2.7.7.2
   ATP + FMN + H+ => FAD + Diphosphate  (cytosol)
   Genes: 1038927.7.1978_19_17.peg

6. FMN reductase, EC 1.5.1.29
   FMN + H+ + NADH => Reduced FMN + NAD+  (cytosol)
   Genes: Escherichia_coli_O104_H4_str_H112180283__.RAST.CDS.4510

7. diaminohydroxyphosphoribosylaminopryrimidine deaminase (25drapp), EC 3.5.4.26
   2,5-Diamino-6-(ribosylamino)-4-(3H)-pyrimidinone 5-phosphate + H2O + H+ => 5-Amino-6-(5-phosphoribosylamino)uracil + Ammonium  (cytosol)
   Genes: 1038927.7.4519_2_5.peg

8. 5-amino-6-(5-phosphoribosylamino)uracil reductase, EC 1.1.1.193
   5-Amino-6-(5-phosphoribosylamino)uracil + H+ + NADPH => 5-Amino-6-(5-phosphoribitylamino)uracil + NADP+  (cytosol)
   Genes: 1038927.7.4519_2_5.peg

9. pyrimidine phosphatase, EC 3.1.3.-
   5-Amino-6-(5-phosphoribitylamino)uracil + H2O => 4-(1-D-Ribitylamino)-5-aminouracil + phosphate  (cytosol)

10. Ferroxidase, EC 1.16.3.1
   4 Fe2+ + 4 H+ + O2 => 4 Fe3+ + 2 H2O  (cytosol)
   Genes: Escherichia_coli_O104_H4_str_H112180283__.RAST.CDS.4654

11. GTP cyclohydrolase II, EC 3.5.4.25
   GTP + 3 H2O => 2,5-Diamino-6-hydroxy-4-(5-phosphoribosylamino)-pyrimidine + Formate + 2 H+ + Diphosphate  (cytosol)
   Genes: 1038927.7.3337.peg

12. diaminohydroxyphosphoribosylaminopyrimidine deaminase, EC 3.5.4.26
   2,5-Diamino-6-hydroxy-4-(5-phosphoribosylamino)-pyrimidine + H2O + H+ => 5-Amino-6-(5-phosphoribosylamino)uracil + Ammonium  (cytosol)
   Genes: Escherichia_coli_O104_H4_str_H112180283__.RAST.CDS.5069 and Escherichia_coli_O104_H4_str_H112180283__.RAST.CDS.5069

13. GTP diphosphokinase, EC 2.7.6.5
   ATP + GTP => AMP + Guanosine 3-diphosphate 5-triphosphate + H+  (cytosol)
   Genes: Escherichia_coli_O104_H4_str_H112180283__.RAST.CDS.1894 or Escherichia_coli_O104_H4_str_H112180283__.RAST.CDS.843

14. 5-Nucleotidase (dTMP), EC 3.1.3.35, 3.1.3.5, 3.1.3.89
   H2O + NMN => phosphate + N-Ribosylnicotinamide  (cytosol)
   Genes: Escherichia_coli_O104_H4_str_H112180283__.RAST.CDS.5142 or Escherichia_coli_O104_H4_str_H112180283__.RAST.CDS.299

Genes: 1038927.7.4519_2_5.peg, 1038927.7.307_6.peg, Escherichia_coli_O104_H4_str_H112180283__.RAST.CDS.5069, Escherichia_coli_O104_H4_str_H112180283__.RAST.CDS.4654, 1038927.7.1978_19_17.peg, Escherichia_coli_O104_H4_str_H112180283__.RAST.CDS.4510, 1038927.7.3337.peg, Escherichia_coli_O104_H4_str_H112180283__.RAST.CDS.1894, Escherichia_coli_O104_H4_str_H112180283__.RAST.CDS.843, Escherichia_coli_O104_H4_str_H112180283__.RAST.CDS.5142, Escherichia_coli_O104_H4_str_H112180283__.RAST.CDS.299, 1038927.7.4520_8.peg, 1038927.7.2366_10.peg

Subsystem: Vitamin B2 metabolism